A KEGG organism pathway
Organism: Anopheles moucheti (Eukaryotes > Animals > Insects > Diptera)
Projected from a reference pathway through KEGG orthologs, so not all of it need apply to this organism.
Only part of this genome's gene assignments is listed here. (part 9 of 9)

## Further reactions
- Linoleate <=> Phosphatidylcholine. Phosphatidylcholine + H2O <=> 1-Acyl-sn-glycero-3-phosphocholine + Linoleate (R07064, EC 3.1.1.4). Catalysed by secretory phospholipase A2: 128298392, GXIVsPLA2, 128301440, 128309400; calcium-independent phospholipase A2: iPLA2-VIA.
- Glutaminyl-tRNA <=> L-Glutamine. ATP + L-Glutamine + tRNA(Gln) <=> AMP + Diphosphate + Glutaminyl-tRNA (R03652, EC 6.1.1.18). Catalysed by glutaminyl-tRNA synthetase: GlnRS (128300423).
- L-Dopachrome <=> 5,6-Dihydroxyindole-2-carboxylate (R03673, EC 5.3.3.12). Catalysed by dopachrome tautomerase: 128296692, 128298013, 128299443, 128299603.
- 5,6-Dihydroxyindole <=> Indole-5,6-quinone. 2 5,6-Dihydroxyindole + Oxygen <=> 2 Indole-5,6-quinone + 2 H2O (R04884, EC 1.14.18.1). Catalysed by tyrosinase: 128297131, 128301355, 128302199, 128304807.
- 2-Dehydro-3-deoxy-L-fuconate <=> L-Fuconate. L-Fuconate <=> 2-Dehydro-3-deoxy-L-fuconate + H2O (R03688, EC 4.2.1.68). Catalysed by L-fuconate dehydratase: 128305459.
- Tryparedoxin <=> Tryparedoxin disulfide. 2'-Deoxyribonucleoside diphosphate + Tryparedoxin disulfide + H2O <=> Ribonucleoside diphosphate + Tryparedoxin (R08363, EC 1.17.4.1). Catalysed by ribonucleoside-diphosphate reductase subunit M1: RnrL; ribonucleoside-diphosphate reductase subunit M2: RnrS.
- Protein lysine <=> Protein N6-methyl-L-lysine. Protein lysine + S-Adenosyl-L-methionine <=> Protein N6-methyl-L-lysine + S-Adenosyl-L-homocysteine (R03875, EC 2.1.1.354, 2.1.1.355, 2.1.1.356, 2.1.1.357, 2.1.1.361, 2.1.1.367, 2.1.1.60). Catalysed by [histone H3]-lysine9 N-methyltransferase (ecotropic virus integration site 1 protein): 128304840; [histone H3]-lysine4 N-trimethyltransferase ASH1L: ash1 (128310094); [histone H3]-lysine4 N-trimethyltransferase MLL1: trx (128298914); [histone H3]-lysine9 N-trimethyltransferase SUV39H: 128310405; [histone H3]-lysine4/36 N-trimethyltransferase SMYD: Smyd3 (128305597); [histone H4]-lysine20 N-methyltransferase SETD8: Set8 (128297853); [histone H3]-lysine27 N-trimethyltransferase EZH2: E(z) (128301631); calmodulin-lysine N-methyltransferase: 128304574.
- Protein N6-methyl-L-lysine <=> Protein N6,N6-dimethyl-L-lysine. S-Adenosyl-L-methionine + Protein N6-methyl-L-lysine <=> S-Adenosyl-L-homocysteine + Protein N6,N6-dimethyl-L-lysine (R04866, EC 2.1.1.354, 2.1.1.355, 2.1.1.356, 2.1.1.357, 2.1.1.60). Catalysed by [histone H3]-lysine4 N-trimethyltransferase ASH1L: ash1; [histone H3]-lysine4 N-trimethyltransferase MLL1: trx; [histone H3]-lysine9 N-trimethyltransferase SUV39H: 128310405; [histone H3]-lysine4/36 N-trimethyltransferase SMYD: Smyd3; [histone H3]-lysine27 N-trimethyltransferase EZH2: E(z); calmodulin-lysine N-methyltransferase: 128304574.
- Protein N6,N6-dimethyl-L-lysine <=> Protein N6,N6,N6-trimethyl-L-lysine. S-Adenosyl-L-methionine + Protein N6,N6-dimethyl-L-lysine <=> S-Adenosyl-L-homocysteine + Protein N6,N6,N6-trimethyl-L-lysine (R04867, EC 2.1.1.354, 2.1.1.355, 2.1.1.356, 2.1.1.366, 2.1.1.60). Catalysed by [histone H3]-lysine4 N-trimethyltransferase ASH1L: ash1; [histone H3]-lysine4 N-trimethyltransferase MLL1: trx; [histone H3]-lysine9 N-trimethyltransferase SUV39H: 128310405; [histone H3]-N6,N6-dimethyl-lysine9 N-methyltransferase: egg (128303339); [histone H3]-lysine4/36 N-trimethyltransferase SMYD: Smyd3; [histone H3]-lysine27 N-trimethyltransferase EZH2: E(z); calmodulin-lysine N-methyltransferase: 128304574.
- Glutaminyl-tRNA <=> L-Glutamyl-tRNA(Gln). Glutaminyl-tRNA + L-Glutamate + Orthophosphate + ADP <=> L-Glutamyl-tRNA(Gln) + L-Glutamine + ATP + H2O (R03905, EC 6.3.5.7). Catalysed by aspartyl-tRNA(Asn)/glutamyl-tRNA(Gln) amidotransferase subunit A: GatA (128296924); aspartyl-tRNA(Asn)/glutamyl-tRNA(Gln) amidotransferase subunit B: GatB (128297459); aspartyl-tRNA(Asn)/glutamyl-tRNA(Gln) amidotransferase subunit C: GatC (128306420).
- 3-Hydroxyisovaleryl-CoA <=> 3-Methylcrotonyl-CoA. 3-Hydroxyisovaleryl-CoA <=> 3-Methylcrotonyl-CoA + H2O (R04137, EC 4.2.1.17). Catalysed by enoyl-CoA hydratase: Echs1; enoyl-CoA hydratase / long-chain 3-hydroxyacyl-CoA dehydrogenase: Mtpalpha.
- 2-Acyl-1-alkyl-sn-glycero-3-phosphate <=> 1-Alkyl-2-acylglycerol. 2-Acyl-1-alkyl-sn-glycero-3-phosphate + H2O <=> 1-Alkyl-2-acylglycerol + Orthophosphate (R04162, EC 3.1.3.4). Catalysed by phospholipid phosphatase: 128305532, 128305713.
- Globoside <=> alpha-D-Galactosyl-(1->4)-beta-D-galactosyl-(1->4)-beta-D-glucosyl-(1<->1)-ceramide. alpha-D-Galactosyl-(1->4)-beta-D-galactosyl-(1->4)-beta-D-glucosyl-(1<->1)-ceramide + N-Acetyl-D-galactosamine <=> Globoside + H2O (R04184, EC 3.2.1.52). Catalysed by hexosaminidase: 128300582, Hexo1, Hexo2.
- (2S,3S)-3-Hydroxy-2-methylbutanoyl-CoA <=> 2-Methylacetoacetyl-CoA. (2S,3S)-3-Hydroxy-2-methylbutanoyl-CoA + NAD+ <=> 2-Methylacetoacetyl-CoA + NADH + H+ (R04203, EC 1.1.1.178, 1.1.1.35). Catalysed by 3-hydroxyacyl-CoA dehydrogenase: 128310533, 128310534; 3-hydroxyacyl-CoA dehydrogenase / 3-hydroxy-2-methylbutyryl-CoA dehydrogenase: scu (128299231).
- (2S,3S)-3-Hydroxy-2-methylbutanoyl-CoA <=> 2-Methylbut-2-enoyl-CoA. (2S,3S)-3-Hydroxy-2-methylbutanoyl-CoA <=> 2-Methylbut-2-enoyl-CoA + H2O (R04204, EC 4.2.1.17). Catalysed by enoyl-CoA hydratase: Echs1; enoyl-CoA hydratase / long-chain 3-hydroxyacyl-CoA dehydrogenase: Mtpalpha.
- 2-Methylbut-2-enoyl-CoA <=> (S)-2-Methylbutanoyl-CoA. (S)-2-Methylbutanoyl-CoA + Acceptor <=> 2-Methylbut-2-enoyl-CoA + Reduced acceptor (R03172, EC 1.3.8.1, 1.3.8.5, 1.3.8.7). Catalysed by butyryl-CoA dehydrogenase: Arc42, 128305450; acyl-CoA dehydrogenase: Mcad; short-chain 2-methylacyl-CoA dehydrogenase: 128303836.
- 2-Aminoethylphosphonate <=> CMP-2-aminoethylphosphonate. CTP + 2-Aminoethylphosphonate <=> Diphosphate + CMP-2-aminoethylphosphonate (R04247, EC 2.7.7.14). Catalysed by ethanolamine-phosphate cytidylyltransferase: Pect.
- CMP-2-aminoethylphosphonate <=> Diacylglyceryl-2-aminoethylphosphonate. CMP-2-aminoethylphosphonate + 1,2-Diacyl-sn-glycerol <=> CMP + Diacylglyceryl-2-aminoethylphosphonate (R04920, EC 2.7.8.1). Catalysed by ethanolaminephosphotransferase: 128301109, 128302180; choline/ethanolamine phosphotransferase: bbc.
- O-1-Alk-1-enyl-2-acyl-sn-glycero-3-phosphoethanolamine <=> 1-Alkyl-2-acylglycerophosphoethanolamine. 1-Alkyl-2-acylglycerophosphoethanolamine + 2 Ferrocytochrome b5 + Oxygen + 2 H+ <=> O-1-Alk-1-enyl-2-acyl-sn-glycero-3-phosphoethanolamine + 2 Ferricytochrome b5 + 2 H2O (R04571, EC 1.14.19.77). Catalysed by plasmanylethanolamine desaturase: Kua (128303199).
- O-1-Alk-1-enyl-2-acyl-sn-glycero-3-phosphoethanolamine <=> 1-Alkenyl-2-acylglycerol. O-1-Alk-1-enyl-2-acyl-sn-glycero-3-phosphoethanolamine + CMP <=> 1-Alkenyl-2-acylglycerol + CDP-ethanolamine (R07384, EC 2.7.8.1). Catalysed by ethanolaminephosphotransferase: 128301109, 128302180; choline/ethanolamine phosphotransferase: bbc.
- O-1-Alk-1-enyl-2-acyl-sn-glycero-3-phosphoethanolamine <=> 2-Acyl-1-(1-alkenyl)-sn-glycero-3-phosphate. O-1-Alk-1-enyl-2-acyl-sn-glycero-3-phosphoethanolamine + H2O <=> 2-Acyl-1-(1-alkenyl)-sn-glycero-3-phosphate + Ethanolamine (R07385, EC 3.1.4.4). Catalysed by phospholipase D1/2: Pld; phospholipase D3/4: 128306954.
- Phosphatidylinositol-3,4,5-trisphosphate <=> 1-Phosphatidyl-D-myo-inositol 4,5-bisphosphate. ATP + 1-Phosphatidyl-D-myo-inositol 4,5-bisphosphate <=> ADP + Phosphatidylinositol-3,4,5-trisphosphate (R04545, EC 2.7.1.153). Catalysed by phosphatidylinositol-4,5-bisphosphate 3-kinase catalytic subunit alpha/beta/delta: Pi3K92E (128306871).
- D-Galactosyl-N-acetyl-D-galactosaminyl-(N-acetylneuraminyl)-D-galactosyl-D-glucosylceramide <=> N-Acetyl-D-galactosaminyl-(N-acetylneuraminyl)-D-galactosyl-D-glucosylceramide. D-Galactosyl-N-acetyl-D-galactosaminyl-(N-acetylneuraminyl)-D-galactosyl-D-glucosylceramide + H2O <=> N-Acetyl-D-galactosaminyl-(N-acetylneuraminyl)-D-galactosyl-D-glucosylceramide + D-Galactose (R04633, EC 3.2.1.23). Catalysed by beta-galactosidase: 128309956, 128310387.
- N-Acetyl-D-galactosaminyl-(N-acetylneuraminyl)-D-galactosyl-D-glucosylceramide <=> GM3. N-Acetyl-D-galactosaminyl-(N-acetylneuraminyl)-D-galactosyl-D-glucosylceramide + H2O <=> GM3 + N-Acetyl-D-galactosamine (R04586, EC 3.2.1.52). Catalysed by hexosaminidase: 128300582, Hexo1, Hexo2.
- 5-Hydroxyindoleacetaldehyde <=> 5-Hydroxyindoleacetate. 5-Hydroxyindoleacetaldehyde + NAD+ + H2O <=> 5-Hydroxyindoleacetate + H+ + NADH (R04903, EC 1.2.1.3). Catalysed by aldehyde dehydrogenase (NAD+): Aldh, 128305782, 128306240; aldehyde dehydrogenase family 7 member A1: Aldh7A1.
- 5-Hydroxykynurenamine <=> 5-Hydroxykynurenine. 5-Hydroxykynurenamine + CO2 <=> 5-Hydroxykynurenine (R04909, EC 4.1.1.28). Catalysed by aromatic-L-amino-acid/L-tryptophan decarboxylase: 128305726.
- Se-Methyl-L-selenocysteine <=> Methaneselenol. Se-Methyl-L-selenocysteine + H2O <=> Pyruvate + Ammonia + Methaneselenol (R09366, EC 4.4.1.1, 4.4.1.13). Catalysed by kynurenine---oxoglutarate transaminase / cysteine-S-conjugate beta-lyase / glutamine---phenylpyruvate transaminase: Kyat; cystathionine gamma-lyase: Cth.
- L-Selenocystathionine <=> Selenohomocysteine. L-Selenocystathionine + H2O <=> Selenohomocysteine + Ammonia + Pyruvate (R04941, EC 4.4.1.13). Catalysed by kynurenine---oxoglutarate transaminase / cysteine-S-conjugate beta-lyase / glutamine---phenylpyruvate transaminase: Kyat.
- L-Selenomethionine <=> Methaneselenol. L-Selenomethionine + H2O <=> Methaneselenol + Ammonia + 2-Oxobutanoate (R04770, EC 4.4.1.1). Catalysed by cystathionine gamma-lyase: Cth.
- L-Selenomethionine <=> Selenomethionyl-tRNA(Met). ATP + L-Selenomethionine + tRNA(Met) <=> AMP + Diphosphate + Selenomethionyl-tRNA(Met) (R04773, EC 6.1.1.10). Catalysed by methionyl-tRNA synthetase: MetRS-m (128297679), MetRS (128301523).
- D-Urobilinogen <=> Bilirubin beta-diglucuronide. Bilirubin beta-diglucuronide + 2 H2O + 3 Reduced acceptor <=> D-Urobilinogen + 2 D-Glucuronate + 3 Acceptor (R04979, EC 3.2.1.31). Catalysed by beta-glucuronidase: 128303476.
- GA1 <=> GA2. GA1 + H2O <=> GA2 + D-Galactose (R05112, EC 3.2.1.23). Catalysed by beta-galactosidase: 128309956, 128310387.
- GA2 <=> Lactosylceramide. GA2 + H2O <=> Lactosylceramide + N-Acetyl-D-galactosamine (R03492, EC 3.2.1.52). Catalysed by hexosaminidase: 128300582, Hexo1, Hexo2.
- trans-3-Chloroacrylic acid <=> trans-3-Chloroallyl aldehyde. trans-3-Chloroallyl aldehyde + H2O <=> trans-3-Chloroacrylic acid + 2 H+ (R05237, EC 1.2.1.3). Catalysed by aldehyde dehydrogenase (NAD+): Aldh, 128305782, 128306240.
- trans-3-Chloroallyl aldehyde <=> trans-3-Chloro-2-propene-1-ol. trans-3-Chloro-2-propene-1-ol + NAD+ <=> trans-3-Chloroallyl aldehyde + NADH + H+ (R05233, EC 1.1.1.1). Catalysed by S-(hydroxymethyl)glutathione dehydrogenase / alcohol dehydrogenase: Fdh.
- cis-3-Chloroacrylic acid <=> cis-3-Chloroallyl aldehyde. cis-3-Chloroallyl aldehyde + H2O <=> cis-3-Chloroacrylic acid + 2 H+ (R05238, EC 1.2.1.3). Catalysed by aldehyde dehydrogenase (NAD+): Aldh, 128305782, 128306240.
- cis-3-Chloroallyl aldehyde <=> cis-3-Chloro-2-propene-1-ol. cis-3-Chloro-2-propene-1-ol + NAD+ <=> cis-3-Chloroallyl aldehyde + NADH + H+ (R05234, EC 1.1.1.1). Catalysed by S-(hydroxymethyl)glutathione dehydrogenase / alcohol dehydrogenase: Fdh.
- Chloroacetic acid <=> Chloroacetaldehyde. Chloroacetaldehyde + NAD+ + H2O <=> Chloroacetic acid + NADH + H+ (R05286, EC 1.2.1.3). Catalysed by aldehyde dehydrogenase (NAD+): Aldh, 128305782, 128306240.
- Reduced riboflavin <=> Riboflavin. Reduced riboflavin + NADP+ <=> Riboflavin + NADPH + H+ (R05707, EC 1.5.1.30). Catalysed by biliverdin reductase / flavin reductase: 128297711.
- 1-Phosphatidyl-1D-myo-inositol 3,5-bisphosphate <=> 1-Phosphatidyl-1D-myo-inositol 3-phosphate. ATP + 1-Phosphatidyl-1D-myo-inositol 3-phosphate <=> ADP + 1-Phosphatidyl-1D-myo-inositol 3,5-bisphosphate (R05802, EC 2.7.1.150). Catalysed by 1-phosphatidylinositol-3-phosphate 5-kinase: fab1 (128303740).
- Forssman antigen <=> Globoside. H2O + Forssman antigen <=> N-Acetyl-D-galactosamine + Globoside (R05966, EC 3.2.1.49). Catalysed by alpha-N-acetylgalactosaminidase: 128301223, 128304335.
- L-Allothreonine <=> Glycine. L-Allothreonine <=> Glycine + Acetaldehyde (R06171, EC 4.1.2.48). Catalysed by threonine aldolase: 128299826.
- 15(S)-HPETE <=> (15S)-15-Hydroxy-5,8,11-cis-13-trans-eicosatetraenoate. 2 Glutathione + 15(S)-HPETE <=> Glutathione disulfide + (15S)-15-Hydroxy-5,8,11-cis-13-trans-eicosatetraenoate + H2O (R07035, EC 1.11.1.12). Catalysed by phospholipid-hydroperoxide glutathione peroxidase: 128306964.
- 1-(1-Alkenyl)-sn-glycero-3-phosphoethanolamine <=> O-1-Alk-1-enyl-2-acyl-sn-glycero-3-phosphoethanolamine. O-1-Alk-1-enyl-2-acyl-sn-glycero-3-phosphoethanolamine + H2O <=> 1-(1-Alkenyl)-sn-glycero-3-phosphoethanolamine + Carboxylate (R07379, EC 3.1.1.4). Catalysed by secretory phospholipase A2: 128298392, GXIVsPLA2, 128301440, 128309400; calcium-independent phospholipase A2: iPLA2-VIA.
- 9-cis-Retinol <=> 9-cis-Retinal. 9-cis-Retinol + NADP+ <=> 9-cis-Retinal + NADPH + H+ (R08383, EC 1.1.1.-). Catalysed by dehydrogenase/reductase SDR family member 4: Dhrs4; retinol dehydrogenase 12: 128300847, 128301621, 128303534.
- N-Acetyl-D-galactosamine <=> N-Acetyl-alpha-D-galactosamine 1-phosphate. N-Acetyl-D-galactosamine + ATP <=> N-Acetyl-alpha-D-galactosamine 1-phosphate + ADP (R08967, EC 2.7.1.157). Catalysed by N-acetylgalactosamine kinase: 128303421, 128304129.
- FADH2 <=> FAD. FAD + NADPH + H+ <=> FADH2 + NADP+ (R09520, EC 1.5.1.30). Catalysed by biliverdin reductase / flavin reductase: 128297711.
- Phosphatidylinositol-3,4,5-trisphosphate <=> 1-Phosphatidyl-1D-myo-inositol 3,4-bisphosphate. Phosphatidylinositol-3,4,5-trisphosphate + H2O <=> 1-Phosphatidyl-1D-myo-inositol 3,4-bisphosphate + Orthophosphate (R09827, EC 3.1.3.36). Catalysed by inositol polyphosphate 5-phosphatase INPP5B/F: Ocrl; inositol polyphosphate 5-phosphatase INPP5E: INPP5E; synaptojanin: Synj.
- Leukotriene C4 <=> Leukotriene D4. Leukotriene C4 + H2O <=> Leukotriene D4 + L-Glutamate (R09875, EC 3.4.19.14). Catalysed by gamma-glutamyltranspeptidase / glutathione hydrolase / leukotriene-C4 hydrolase: 128302659, 128302747, 128306345.
- 2,3-Epoxymenaquinone <=> Menaquinol. 2,3-Epoxymenaquinone + Gla protein + H2O <=> Menaquinol + Gla protein precursor + CO2 + Oxygen (R09991, EC 4.1.1.90). Catalysed by vitamin K-dependent gamma-carboxylase: 128305503.
- 2,3-Epoxymenaquinone <=> Menaquinone. 2,3-Epoxymenaquinone + Dithiothreitol <=> Menaquinone + Oxidized dithiothreitol + H2O (R09992, EC 1.17.4.4). Catalysed by vitamin-K-epoxide reductase (warfarin-sensitive): Vkor.
- Very-long-chain (3R)-3-hydroxyacyl-CoA <=> Very-long-chain 3-oxoacyl-CoA. Very-long-chain (3R)-3-hydroxyacyl-CoA + NADP+ <=> Very-long-chain 3-oxoacyl-CoA + NADPH + H+ (R10826, EC 1.1.1.330). Catalysed by 17beta-estradiol 17-dehydrogenase / very-long-chain 3-oxoacyl-CoA reductase: spidey.
- Very-long-chain (3R)-3-hydroxyacyl-CoA <=> Very-long-chain trans-2,3-dehydroacyl-CoA. Very-long-chain (3R)-3-hydroxyacyl-CoA <=> Very-long-chain trans-2,3-dehydroacyl-CoA + H2O (R10827, EC 4.2.1.134). Catalysed by very-long-chain (3R)-3-hydroxyacyl-CoA dehydratase: 128309802, Hacd1 (128309803).
- 1-Phosphatidyl-1D-myo-inositol 3,5-bisphosphate <=> 1-Phosphatidyl-1D-myo-inositol 5-phosphate. 1-Phosphatidyl-1D-myo-inositol 3,5-bisphosphate + H2O <=> 1-Phosphatidyl-1D-myo-inositol 5-phosphate + Orthophosphate (R10928, EC 3.1.3.95). Catalysed by myotubularin-related protein 1/2: mtm (128300445); myotubularin-related protein 3/4: 128304674; myotubularin-related protein 6/7/8: Mtmr6 (128300766); myotubularin-related protein 14: EDTP (128301211).
- (S)-2-Aminobutanoate <=> 2-Oxobutanoate. (S)-2-Aminobutanoate + 2-Oxoglutarate <=> 2-Oxobutanoate + L-Glutamate (R10991, EC 2.6.1.42). Catalysed by branched-chain amino acid aminotransferase: Bcat.
- (S)-2-Aminobutanoate <=> 2-Oxobutanoate. L-Alanine + 2-Oxobutanoate <=> Pyruvate + (S)-2-Aminobutanoate (R10992, EC 2.6.1.44). Catalysed by alanine-glyoxylate transaminase / (R)-3-amino-2-methylpropionate-pyruvate transaminase: 128307162.
- (S)-2-Aminobutanoate <=> gamma-L-Glutamyl-L-2-aminobutyrate. ATP + L-Glutamate + (S)-2-Aminobutanoate <=> ADP + Orthophosphate + gamma-L-Glutamyl-L-2-aminobutyrate (R10993, EC 6.3.2.2). Catalysed by glutamate---cysteine ligase catalytic subunit: Gclc; glutamate---cysteine ligase regulatory subunit: Gclm.
- gamma-L-Glutamyl-L-2-aminobutyrate <=> Ophthalmate. ATP + gamma-L-Glutamyl-L-2-aminobutyrate + Glycine <=> ADP + Orthophosphate + Ophthalmate (R10994, EC 6.3.2.3). Catalysed by glutathione synthase: 128306460.
- 1-Phosphatidyl-1D-myo-inositol 3,5-bisphosphate <=> 1-Phosphatidyl-1D-myo-inositol 3-phosphate. 1-Phosphatidyl-1D-myo-inositol 3,5-bisphosphate + H2O <=> 1-Phosphatidyl-1D-myo-inositol 3-phosphate + Orthophosphate (R12124, EC 3.1.3.-). Catalysed by phosphatidylinositol 3,5-bisphosphate 5-phosphatase: FIG4 (128306694).
- Polyprenol <=> Dolichol. Dolichol + NADP+ <=> Polyprenol + NADPH + H+ (R12299, EC 1.3.1.94). Catalysed by 3-oxo-5-alpha-steroid 4-dehydrogenase 3 / polyprenol reductase: 128303631.
- Dolichol <=> Dolichyl phosphate. CTP + Dolichol <=> CDP + Dolichyl phosphate (R01018, EC 2.7.1.108). Catalysed by dolichol kinase: Dolk (128298548).
- Dolichal <=> ditrans,polycis-Polyprenal. Dolichal + NADP+ <=> ditrans,polycis-Polyprenal + NADPH + H+ (R13444, EC 1.3.1.94). Catalysed by 3-oxo-5-alpha-steroid 4-dehydrogenase 3 / polyprenol reductase: 128303631.
- C22972 <=> C22966 + Hexadecanoic acid. C22972 + H2O <=> C22966 + Hexadecanoic acid (R12687, EC 3.-.-.-). Catalysed by GPI inositol-deacylase: 128309719.
- C22966 <=> C22967. C22966 + H2O <=> C22967 + Unsaturated fatty acid (R13395, EC 3.1.1.-). Catalysed by post-GPI attachment to proteins factor 3: PGAP3.
- Acyl-[acyl-carrier protein] + Malonyl-[acyl-carrier protein] <=> 3-Oxoacyl-[acyl-carrier protein] + CO2 + Acyl-carrier protein (R02768, EC 2.3.1.179). Catalysed by 3-oxoacyl-[acyl-carrier-protein] synthase II: 128298974.

## Other genes on the map
- RFeSP (128305598): cytochrome b-c1 complex subunit Rieske, mitochondrial isoform X1 [K00411; EC 7.1.1.8]
- CYTB (73620866): ubiquinol-cytochrome c reductase cytochrome b subunit [K00412]
- Cyt-c1 (128300238): ubiquinol-cytochrome c reductase cytochrome c1 subunit [K00413]
- UQCR-C2 (128301116): ubiquinol-cytochrome c reductase core subunit 2 [K00415]
- UQCR-11 (128308118): ubiquinol-cytochrome c reductase subunit 6 [K00416]
- 128297231: ubiquinol-cytochrome c reductase subunit 7 [K00417]
- UQCR-Q (128297415): ubiquinol-cytochrome c reductase subunit 8 [K00418]
- ox (128303671): ubiquinol-cytochrome c reductase subunit 9 [K00419]
- UQCR-6.4 (128310800): ubiquinol-cytochrome c reductase subunit 10 [K00420]
- 128297986: acyl-CoA Delta-9 desaturase [K00507; EC 1.14.19.1]
- 128298196: acyl-CoA Delta-9 desaturase-like [K00507; EC 1.14.19.1]
- 128298540: acyl-CoA Delta-9 desaturase [K00507; EC 1.14.19.1]
- 128298907: acyl-CoA Delta-9 desaturase [K00507; EC 1.14.19.1]
- 128308908: acyl-CoA Delta-9 desaturase-like [K00507; EC 1.14.19.1]
- 128310142: acyl-CoA Delta-9 desaturase [K00507; EC 1.14.19.1]
- 128310199: acyl-CoA Delta-9 desaturase-like [K00507; EC 1.14.19.1]
- Hsepi (128303949): D-glucuronyl C5-epimerase B [K01793; EC 5.1.3.17]
- ATP8 (73620848): F-type H+-transporting ATPase subunit 8 [K02125]
- ATP6 (73620849): F-type H+-transporting ATPase subunit a [K02126]
- ATPsynB (128299731): F-type H+-transporting ATPase subunit b [K02127]
- 128296704: ATP synthase lipid-binding protein, mitochondrial-like [K02128]
- ATPsynE (128303886): F-type H+-transporting ATPase subunit e [K02129]
- ATPsynF (128303850): F-type H+-transporting ATPase subunit f [K02130]
- ATPsynCF6 (128299927): F-type H+-transporting ATPase subunit 6 [K02131]
- blw (128304460): F-type H+-transporting ATPase subunit alpha [K02132]
- 128297241: ATP synthase subunit beta, mitochondrial [K02133; EC 7.1.2.2]
- 128298769: ATP synthase subunit beta, mitochondrial-like [K02133; EC 7.1.2.2]
- ATPsyndelta (128303161): F-type H+-transporting ATPase subunit delta [K02134]
- ATPsyngamma (128300877): F-type H+-transporting ATPase subunit gamma [K02136]
- ATPsynO (128310499): F-type H+-transporting ATPase subunit O [K02137]
- ATPsynD (128310281): F-type H+-transporting ATPase subunit d [K02138]
- ATPsynG (128300549): F-type H+-transporting ATPase subunit g [K02140]
- VhaSFD (128305690): V-type H+-transporting ATPase subunit H [K02144]
- 128299623: V-type proton ATPase catalytic subunit A [K02145; EC 7.1.2.2]
- Vha55 (128299637): V-type proton ATPase subunit B [K02147]
- Vha44 (128302191): V-type H+-transporting ATPase subunit C [K02148]
- 128301416: V-type H+-transporting ATPase subunit D [K02149]
- Vha26 (128309144): V-type H+-transporting ATPase subunit E [K02150]
- Vha14-1 (128309972): V-type H+-transporting ATPase subunit F [K02151]
- 128305959: V-type proton ATPase subunit G-like [K02152]
- Vha13 (128306414): V-type proton ATPase subunit G [K02152]
- 128296980: V-type H+-transporting ATPase subunit e [K02153]
- 128299131: V-type proton ATPase 116 kDa subunit a 1-like [K02154]
- Vha100-1 (128299816): V-type proton ATPase 116 kDa subunit a 1 isoform X1 [K02154]
- 128299834: V-type proton ATPase 116 kDa subunit a 1-like [K02154]
- Vha16-1 (128299094): V-type H+-transporting ATPase 16kDa proteolipid subunit [K02155]
- COX1 (73620843): cytochrome c oxidase subunit 1 [K02256; EC 7.1.1.9]
- Cox11 (128298008): cytochrome c oxidase assembly protein subunit 11 [K02258]
- COX2 (73620845): cytochrome c oxidase subunit 2 [K02261]
- COX3 (73620850): cytochrome c oxidase subunit 3 [K02262]
- 128302050: cytochrome c oxidase subunit 4 [K02263]
- COX5A (128299645): cytochrome c oxidase subunit 5a [K02264]
- 128302570: cytochrome c oxidase subunit 5b [K02265]
- levy (128306799): cytochrome c oxidase subunit 6a [K02266]
- COX6B (128303813): cytochrome c oxidase subunit 6b [K02267]
- 128302078: cytochrome c oxidase subunit 6c [K02268]
- 128304059: cytochrome c oxidase subunit 7c [K02272]
- COX8 (128298274): cytochrome c oxidase subunit 8 [K02273]
- Oscillin (128300220): glucosamine-6-phosphate isomerase isoform X1 [K02564; EC 3.5.99.6]
- sfl (128301778): bifunctional heparan sulfate N-deacetylase/N-sulfotransferase [K02577; EC 3.5.1.-, 2.8.2.8]
- 128300544: MFS transporter, PAT family, solute carrier family 33 (acetyl-CoA transportor), member 1 [K03372; EC 2.3.1.-]
- VhaPPA1-1 (128302061): V-type H+-transporting ATPase 21kDa proteolipid subunit [K03661]
- VhaAC45 (128297273): V-type H+-transporting ATPase S1 subunit [K03662]
- ND-18 (128300959): NADH dehydrogenase (ubiquinone) Fe-S protein 4 [K03937]
- ND-15 (128303577): NADH dehydrogenase (ubiquinone) Fe-S protein 5 [K03938]
- ND-13A (128304122): NADH dehydrogenase (ubiquinone) Fe-S protein 6 [K03939]
- ND-MWFE (128304400): NADH dehydrogenase (ubiquinone) 1 alpha subcomplex subunit 1 [K03945]
- ND-B8 (128310071): NADH dehydrogenase (ubiquinone) 1 alpha subcomplex subunit 2 [K03946]
- ND-MLRQ (128297385): NADH dehydrogenase (ubiquinone) 1 alpha subcomplex subunit 4 [K03948]
- ND-13B (128302045): NADH dehydrogenase (ubiquinone) 1 alpha subcomplex subunit 5 [K03949]
- ND-B14 (128297682): NADH dehydrogenase (ubiquinone) 1 alpha subcomplex subunit 6 [K03950]
- 128298106: NADH dehydrogenase (ubiquinone) 1 alpha subcomplex subunit 7 [K03951]
- ND-19 (128301966): NADH dehydrogenase (ubiquinone) 1 alpha subcomplex subunit 8 [K03952]
- ND-39 (128310435): NADH dehydrogenase (ubiquinone) 1 alpha subcomplex subunit 9 [K03953]
- ND-42 (128301380): NADH dehydrogenase (ubiquinone) 1 alpha subcomplex subunit 10 [K03954]
- ND-ACP (128310163): NADH dehydrogenase (ubiquinone) 1 alpha/beta subcomplex 1, acyl-carrier protein [K03955]
- ND-B14.7 (128300377): NADH dehydrogenase (ubiquinone) 1 alpha subcomplex subunit 11 [K03956]
- ND-MNLL (128307073): NADH dehydrogenase (ubiquinone) 1 beta subcomplex subunit 1 [K03957]
- 128297874: NADH dehydrogenase (ubiquinone) 1 beta subcomplex subunit 2 [K03958]
- ND-B12 (128309704): NADH dehydrogenase (ubiquinone) 1 beta subcomplex subunit 3 [K03959]
- ND-B15 (128297911): NADH dehydrogenase (ubiquinone) 1 beta subcomplex subunit 4 [K03960]
- ND-SGDH (128302223): NADH dehydrogenase (ubiquinone) 1 beta subcomplex subunit 5 [K03961]
- ND-B17 (128303811): NADH dehydrogenase (ubiquinone) 1 beta subcomplex subunit 6 [K03962]
- ND-B18 (128306025): NADH dehydrogenase (ubiquinone) 1 beta subcomplex subunit 7 [K03963]
- ND-ASHI (128298471): NADH dehydrogenase (ubiquinone) 1 beta subcomplex subunit 8 [K03964]
- ND-B22 (128301491): NADH dehydrogenase (ubiquinone) 1 beta subcomplex subunit 9 [K03965]
- ND-PDSW (128302124): NADH dehydrogenase (ubiquinone) 1 beta subcomplex subunit 10 [K03966]
- ND-B14.5B (128298199): NADH dehydrogenase (ubiquinone) 1 subunit C2 [K03968]
- GAA1 (128297525): glycosylphosphatidylinositol anchor attachment 1 protein [K05289]
- PIG-K (128297502): putative GPI-anchor transamidase [K05290]
- 128304527: GPI transamidase component PIG-S-like isoform X1 [K05291]
- PIG-T (128303420): GPI transamidase component PIG-T [K05292]
- PIG-U (128303249): phosphatidylinositol glycan anchor biosynthesis class U protein [K05293]
- 128301000: cytochrome c [K08738]
- NP15.6 (128304939): NADH dehydrogenase (ubiquinone) 1 beta subcomplex subunit 11 [K11351]
- ND-B17.2 (128303892): NADH dehydrogenase (ubiquinone) 1 alpha subcomplex subunit 12 [K11352]
- ND-B16.6 (128304003): NADH dehydrogenase (ubiquinone) 1 alpha subcomplex subunit 13 [K11353]
- 128303757: cytochrome P450 307a1-like [K14939]
- 128301222: 6-phosphofructo-2-kinase/fructose-2, 6-bisphosphatase-like isoform X1 [K19028; EC 2.7.1.105, 3.1.3.46]
- 128303588: 6-phosphofructo-2-kinase/fructose-2, 6-bisphosphatase-like isoform X1 [K19029; EC 2.7.1.105, 3.1.3.46]
- Tdc2 (128302292): aromatic-L-amino-acid decarboxylase [K22329; EC 4.1.1.25]
- 128310055: fumarylacetoacetate hydrolase domain-containing protein 2 [K29029; EC 5.3.2.2]

Name of this pathway: Metabolic pathways - Anopheles moucheti
KEGG pathway amou01100

## Modules complete in this genome
- Serine biosynthesis, glycerate-3P => serine (M00020)
- GABA (gamma-Aminobutyrate) shunt (M00027)
- C10-C20 isoprenoid biosynthesis, non-plant eukaryotes (M00367)
- Methionine degradation (M00035)
- Ubiquinone biosynthesis, eukaryotes, 4-hydroxybenzoate + polyprenyl-PP => ubiquinone (M00128)
- Pyrimidine degradation, uracil => beta-alanine, thymine => 3-aminoisobutanoate (M00046)
- De novo purine biosynthesis, PRPP + glutamine => IMP (M00048)
- Adenine ribonucleotide biosynthesis, IMP => ADP,ATP (M00049)
- Guanine ribonucleotide biosynthesis, IMP => GDP,GTP (M00050)
- Pyrimidine ribonucleotide biosynthesis, UMP => UDP/UTP,CDP/CTP (M00052)
- Inositol phosphate metabolism, PI=> PIP2 => Ins(1,4,5)P3 => Ins(1,3,4,5)P4 (M00130)
- Polyamine biosynthesis, arginine => ornithine => putrescine (M00134)
- Deoxyribonucleotide biosynthesis, ADP/GDP/CDP/UDP => dATP/dGTP/dCTP/dUTP (M00053)
- Leucine degradation, leucine => acetoacetate + acetyl-CoA (M00036)
- beta-Oxidation, acyl-CoA synthesis (M00086)
- C1-unit interconversion, eukaryotes (M00141)
- NADH:ubiquinone oxidoreductase, mitochondria (M00142)
- N-glycan precursor biosynthesis (M00055)
- Glycosaminoglycan biosynthesis, linkage tetrasaccharide (M00057)
- Glycosaminoglycan biosynthesis, chondroitin sulfate backbone (M00058)
- Glycosaminoglycan biosynthesis, heparan sulfate backbone (M00059)
- Cysteine biosynthesis, homocysteine + serine => cysteine (M00338)
- Tyrosine degradation, tyrosine => homogentisate (M00044)
- NADH dehydrogenase (ubiquinone) Fe-S protein/flavoprotein complex, mitochondria (M00143)
- Succinate dehydrogenase (ubiquinone) (M00148)
- Citrate cycle, first carbon oxidation, oxaloacetate => 2-oxoglutarate (M00010)
- Glycolysis, core module involving three-carbon compounds (M00002)
- Gluconeogenesis, oxaloacetate => fructose-6P (M00003)
- Pentose phosphate pathway (Pentose phosphate cycle) (M00004)
- PRPP biosynthesis, ribose-5P => PRPP (M00005)
- Pentose phosphate pathway, oxidative phase, glucose-6P => ribulose-5P (M00006)
- Glycolysis (Embden-Meyerhof pathway), glucose => pyruvate (M00001)
- Glutathione biosynthesis, glutamate => glutathione (M00118)
- Fatty acid elongation in endoplasmic reticulum (M00415)
- Pentose phosphate pathway, non-oxidative phase, fructose-6P => ribose-5P (M00007)
- Malonate semialdehyde pathway, propanoyl-CoA => acetyl-CoA (M00013)
- Glucuronate pathway (uronate pathway) (M00014)
- Proline biosynthesis, glutamate => proline (M00015)
- Coenzyme A biosynthesis, pantothenate => CoA (M00120)
- C5 isoprenoid biosynthesis, mevalonate pathway (M00095)
- Acylglycerol degradation (M00098)
- Sphingosine biosynthesis (M00099)
- Sphingosine degradation (M00100)
- Purine degradation, xanthine => urea (M00546)
- Cytochrome bc1 complex respiratory unit (M00151)
- UDP-Glc biosynthesis, Glc => UDP-Glc (M00549)
- Glycine cleavage system (M00621)
- Galactose degradation, Leloir pathway, galactose => alpha-D-glucose-1P (M00632)
- UDP-Gal biosynthesis, Gal => UDP-Gal (M00554)
- N-glycosylation by oligosaccharyltransferase (M00072)
- Dermatan sulfate degradation (M00076)
- F-type ATPase, eukaryotes (M00158)
- V-type ATPase, eukaryotes (M00160)
- Fatty acid biosynthesis, initiation (M00082)
- Fatty acid biosynthesis, elongation (M00083)
- Pyruvate oxidation, pyruvate => acetyl-CoA (M00307)
- Fatty acid elongation in mitochondria (M00085)
- beta-Oxidation (M00087)
- Triacylglycerol biosynthesis (M00089)
- Phosphatidylcholine (PC) biosynthesis, choline => PC (M00090)
- Phosphatidylethanolamine (PE) biosynthesis, ethanolamine => PE (M00092)
- Ceramide biosynthesis (M00094)
- beta-Oxidation, peroxisome, VLCFA (M00861)
- Heme biosynthesis, animals and fungi, glycine => heme (M00868)
- Tetrahydrobiopterin biosynthesis, GTP => BH4 (M00842)
- Glycogen degradation, glycogen => glucose-6P (M00855)
- Lipoic acid biosynthesis, eukaryotes, octanoyl-ACP => dihydrolipoyl-H (M00882)
- Lipoic acid biosynthesis, animals and bacteria, octanoyl-ACP => dihydrolipoyl-H => dihydrolipoyl-E2 (M00883)
- Molybdenum cofactor biosynthesis, GTP => molybdenum cofactor (M00880)
- UDP-GlcNAc biosynthesis, eukaryotes, Fru-6P => UDP-GlcNAc (M00892)
- Pyrimidine deoxyribonucleotide biosynthesis, UDP => dTTP (M00938)
- Proline degradation, proline => glutamate (M00970)
- Proline metabolism (M00972)
- Guanine ribonucleotide degradation, GMP => Urate (M00959)
- Adenine ribonucleotide degradation, AMP => Urate (M00958)
- GDP-L-Fuc biosynthesis, GDP-Man => GDP-L-Fuc (M01016)
- GPI-anchor remodeling (M00983)
- Molting hormone biosynthesis, insects, 2,22,25-trideoxyecdysone => ecdysone => 20-hydroxyecdysone (M01013)
- UDP-GlcNAc biosynthesis, GlcNAc => UDP-GlcNAc (M01003)
- GDP-Man biosynthesis, Man => GDP-Man (M01015)
- Juvenile hormone biosynthesis, insects, farnesyl-PP => juvenile hormone III (M01047)
- GDP-Man biosynthesis, Fru-6P => GDP-Man (M01000)
